digitoxigenin biosynthesis in an organism or community that the file does not name
Subsystem of 376_genome (pavan-kumar-s/community_modelling), a genome-scale metabolic model of an organism or community that the file does not name. It holds 4 reactions and 1 gene.

reaction | equation | compartment | EC | gene rule | PMID
5alpha-pregnane-3,20-dione:NADP+ 5-oxidoreductase | H+ + NADPH + Progesterone → NADP + 5alpha-Pregnane-3,20-dione | cytosol | 1.3.1.22, 1.3.1.4, 1.3.1.30 | NODE_1_1906575_1907339 | -
5alpha-cholestan-3-one:NADP+ delta4-oxidoreductase | H+ + NADPH + Cholestenone → NADP + 5alpha-Cholestan-3-one | cytosol | 1.3.1.22, 1.3.1.4, 1.3.1.30 | NODE_1_1906575_1907339 | -
4,5alpha-dihydrocortisone:NADP+ delta4-oxidoreductase | H+ + NADPH + Cortisone → NADP + 4,5alpha-Dihydrocortisone | cytosol | 1.3.1.22, 1.3.1.4, 1.3.1.30 | NODE_1_1906575_1907339 | -
5alpha-Dihydrodeoxycorticosterone:NADP+ 5-oxidoreductase | H+ + NADPH + DOC → NADP + Allopregnane-21-ol-3,20-dione | cytosol | 1.3.1.22, 1.3.1.4, 1.3.1.30 | NODE_1_1906575_1907339 | -